# Cardiolipin Biosynthesis CL(i-12:0/i-17:0/23:0/23:0) (SMP0455507)

Organism: Homo sapiens
Category: Metabolite Pathway / Metabolic

## Reactions among these elements
1. Dihydroxyacetone phosphate + NADH => Glycerol 3-phosphate + NAD; catalysed by Glycerol-3-phosphate dehydrogenase [NAD(+)], cytoplasmic (GPD1)
2. Isododecanoyl-CoA + Glycerol 3-phosphate => Coenzyme A + LysoPA(i-12:0/0:0); catalysed by Glycerol-3-phosphate acyltransferase (GPAM)
3. LysoPA(i-12:0/0:0) + Isoheptadecanoyl-CoA => PA(i-12:0/i-17:0) + Coenzyme A; catalysed by 1-Acyl-sn-glycerol-3-phosphate acyltransferase epsilon (AGPAT5)
4. Cytidine triphosphate + PA(i-12:0/i-17:0) => Pyrophosphate + CDP-DG(i-12:0/i-17:0); catalysed by Phosphatidate cytidylyltransferase 2 (CDS2)
5. CDP-DG(i-12:0/i-17:0) + Glycerol 3-phosphate => PGP(i-12:0/i-17:0) + Cytidine monophosphate; catalysed by CDP-diacylglycerol--glycerol-3-phosphate 3-phosphatidyltransferase, mitochondrial (PGS1)

## Proteins
Glycerol-3-phosphate dehydrogenase [NAD(+)], cytoplasmic (GPD1, P21695); 1-Acyl-sn-glycerol-3-phosphate acyltransferase epsilon (AGPAT5, Q9NUQ2); Phosphatidate cytidylyltransferase 2 (CDS2, O95674); CDP-diacylglycerol--glycerol-3-phosphate 3-phosphatidyltransferase, mitochondrial (PGS1, Q32NB8); Phosphatidylglycerophosphatase and protein-tyrosine phosphatase 1 (PTPMT1, Q8WUK0); Cardiolipin synthase (CRLS1, Q9UJA2); Glycerol-3-phosphate acyltransferase

## Genes in the diagram
GPAM

## Metabolites
CDP-DG(i-12:0/i-17:0); Coenzyme A; Cytidine monophosphate; Cytidine triphosphate; Dihydroxyacetone phosphate; Glycerol 3-phosphate; Hydrogen Ion; Isododecanoyl-CoA; Isoheptadecanoyl-CoA; LysoPA(i-12:0/0:0); NAD; NADH; PA(i-12:0/i-17:0); PG(16:0/16:0); PGP(i-12:0/i-17:0); Phosphate; Pyrophosphate; Water

## Description
Cardiolipin (CL) is an important component of the inner mitochondrial membrane where it constitutes about 20% of the total lipid composition. It is essential for the optimal function of numerous enzymes that are involved in mitochondrial energy metabolism (Wikipedia). Cardiolipin biosynthesis occurs mainly in the mitochondria, but there also exists an alternative synthesis route for CDP-diacylglycerol that takes place in the endoplasmic reticulum. This second route may supplement this pathway. All membrane-localized enzymes are coloured dark green in the image. First, dihydroxyacetone phosphate (or glycerone phosphate) from glycolysis is used by the cytosolic enzyme glycerol-3-phosphate dehydrogenase [NAD(+)] to synthesize sn-glycerol 3-phosphate. Second, the mitochondrial outer membrane enzyme glycerol-3-phosphate acyltransferase esterifies an acyl-group to the sn-1 position of sn-glycerol 3-phosphate to form 1-acyl-sn-glycerol 3-phosphate (lysophosphatidic acid or LPA). Third, the enzyme 1-acyl-sn-glycerol-3-phosphate acyltransferase converts LPA into phosphatidic acid (PA or 1,2-diacyl-sn-glycerol 3-phosphate) by esterifying an acyl-group to the sn-2 position of the glycerol backbone. PA is then transferred to the inner mitochondrial membrane to continue cardiolipin synthesis. Fourth, magnesium-dependent phosphatidate cytidylyltransferase catalyzes the conversion of PA into CDP-diacylglycerol. Fifth, CDP-diacylglycerol--glycerol-3-phosphate 3-phosphatidyltransferase synthesizes phosphatidylglycerophosphate (PGP). Sixth, phosphatidylglycerophosphatase and protein-tyrosine phosphatase dephosphorylates PGP to form phosphatidylglycerol (PG). Last, cardiolipin synthase catalyzes the synthesis of cardiolipin by transferring a phosphatidyl group from a second CDP-diacylglycerol to PG. It requires a divalent metal cation cofactor.

## References
PMID 16678169, PMID 21173190, PMID 22409430, PMID 16460752, PMID 24549054, PMID 7772607, PMID 14702039, PMID 17974005